Transport, extracellular in Geoalkalibacter subterraneus
Subsystem of KBase model GCF_000827125.1, a genome-scale metabolic model of Geoalkalibacter subterraneus. It holds 3 reactions and 2 genes.
The model file names no subsystems; reactions are grouped by the subsystem or pathway that their identifiers have in BiGG, VMH, KEGG or MetaCyc, so a group may be only a fragment of its pathway.

1. L-lactate reversible transport via proton symport
   H+ [extracellular space] + L-Lactate [extracellular space] <=> H+ [cytosol] + L-Lactate [cytosol]
   Genes: GSUB_RS02100

2. phosphate transport in/out via three Na+ symporter, EC 2.A.58.-.-
   Phosphate [extracellular space] + 3 Na+ [extracellular space] <=> Phosphate [cytosol] + 3 Na+ [cytosol]
   Genes: GSUB_RS09080

3. calcium transport in/out via proton antiporter, EC 2.A.19.-.-
   Ca2+ [extracellular space] + H+ [cytosol] => Ca2+ [cytosol] + H+ [extracellular space]

Genes: GSUB_RS02100, GSUB_RS09080